SRR9206118.asm1 (Gibbons-Lab/2021_microbiome_course_data): Carbohydrates and related molecules
Organism: an organism or community that the file does not name
11 reactions and 8 genes.
The model file names no subsystems; reactions are grouped by the subsystem or pathway that their identifiers have in BiGG, VMH, KEGG or MetaCyc, so a group may be only a fragment of its pathway.

1. Aldehyde dehydrogenase  aminoacetaldehyde  NAD (ALDD31_1)
   Aminoacetaldehyde C2H5NO + H2O + NAD+ => Glycine + 2 H+ + NADH  (cytosol)

2. Arabinose reductase (ARABRr), EC 1.1.1.2, 1.1.1.21
   L-Arabinose + H+ + NADPH <=> L Arabinitol + NADP+  (cytosol)
   Genes: k141_107_109

3. Galactarate dehydratase (GALCTD_1), EC 4.2.1.42
   D Galactarate => 5 Dehydro 4 deoxy D glucarate + H2O  (cytosol)
   Genes: k141_56_2

4. 5 dehydro 4 deoxyglucarate aldolase (GLCRAL_1), EC 4.1.2.20
   5 Dehydro 4 deoxy D glucarate => 2 Hydroxy 3 oxopropanoate + Pyruvate  (cytosol)

5. 2 hydroxy 3 oxopropionate reductase  NAD (HOXPRx), EC 1.1.1.60
   (R)-Glycerate + NAD+ <=> 2 Hydroxy 3 oxopropanoate + H+ + NADH  (cytosol)

6. Glyoxalate carboligase (GLXCBL), EC 4.1.1.47
   2 Glyoxylate + H+ => 2 Hydroxy 3 oxopropanoate + CO2  (cytosol)
   Genes: k141_104_17

7. Gluconokinase (GNKr), EC 2.7.1.12
   ATP + D Gluconate <=> 6-Phospho-D-gluconate + ADP + H+  (cytosol)
   Genes: k141_96_25

8. Inositol catabolic reactions  lumped (INSCR)
   2-Inosose + ATP => ADP + Dihydroxyacetone phosphate + 2 H+ + Malonate semialdehyde  (cytosol)
   Genes: k141_104_17 and k141_108_15

9. Alpha N arabinofuranosidase (LAAF)
   Alpha L Arabinan + 3 H2O => 3 L-Arabinose  (extracellular space)
   Genes: k141_3_7

10. B phosphoglucomutase (PGMT_B), EC 5.4.2.6
   Beta D glucose 6 phosphate <=> Beta D Glucose 1 phosphate  (cytosol)
   Genes: k141_21_9

11. Succinate dehydrogenase (SUCD5_BS)
   FADH2 [cytosol] + 2 H+ [extracellular space] + Menaquinone 7 [cytosol] => FAD [cytosol] + 2 H+ [cytosol] + Menaquinol 7 [cytosol]
   Genes: k141_165_14